One subsystem of AGORA2 Escherichia coli DEC9E, a genome-scale metabolic model of Escherichia coli DEC9E, version 2.01: 1149 reactions (part 1 of 6).

1. 1,5-Diaminopentane diffusion extracellular to periplasm
   1,5-Diaminopentane [extracellular space] <-> 1,5-Diaminopentane [periplasm]

2. Lysine/Cadaverine antiporter, periplasmatic
   1,5-Diaminopentane [cytosol] + proton [periplasm] + L-lysine [periplasm] <-> 1,5-Diaminopentane [periplasm] + proton [cytosol] + L-lysine [cytosol]

3. L-lysine reversible transport via proton symport, periplasmatic
   proton [periplasm] + L-lysine [periplasm] <-> proton [cytosol] + L-lysine [cytosol]

4. L-lysine transport out via proton antiport (cytoplasm to extracellular), periplasmatic
   proton [periplasm] + L-lysine [cytosol] -> proton [cytosol] + L-lysine [periplasm]

5. L-lysine diffusion extracellular to periplasm
   L-lysine [extracellular space] <-> L-lysine [periplasm]

6. 1,5-Diaminopentane (cadaverine) export, periplasmatic
   1,5-Diaminopentane [cytosol] -> 1,5-Diaminopentane [periplasm]

7. 1-hydroxy S-ibuprofen-glucuronide diffusion extracellular to periplasm
   1-hydroxy S-ibuprofen-glucuronide [extracellular space] <-> 1-hydroxy S-ibuprofen-glucuronide [periplasm]

8. Glucuronate transport in via proton symport (in),1-hydroxy S-ibuprofen-glucuronide, periplasmatic
   1-hydroxy S-ibuprofen-glucuronide [periplasm] + proton [periplasm] -> 1-hydroxy S-ibuprofen-glucuronide [cytosol] + proton [cytosol]

9. beta-glucuronidase reaction product export,1-hydroxy S-ibuprofen, periplasmatic
   1-hydroxy S-ibuprofen [cytosol] -> 1-hydroxy S-ibuprofen [periplasm]

10. 1-hydroxy S-ibuprofen diffusion extracellular to periplasm
   1-hydroxy S-ibuprofen [extracellular space] <-> 1-hydroxy S-ibuprofen [periplasm]

11. 1-OH-midazolam-glucuronide diffusion extracellular to periplasm
   1-OH-midazolam-glucuronide [extracellular space] <-> 1-OH-midazolam-glucuronide [periplasm]

12. Glucuronate transport in via proton symport 1-OH-midazolam-glucuronide, periplasmatic
   1-OH-midazolam-glucuronide [periplasm] + proton [periplasm] -> 1-OH-midazolam-glucuronide [cytosol] + proton [cytosol]

13. beta-glucuronidase reaction product export 1-OH-midazolam, periplasmatic
   1-OH-midazolam [cytosol] -> 1-OH-midazolam [periplasm]

14. 1-OH-midazolam diffusion extracellular to periplasm
   1-OH-midazolam [extracellular space] <-> 1-OH-midazolam [periplasm]

15. 2-Dehydro-3-deoxy-D-gluconate diffusion extracellular to periplasm
   2-Dehydro-3-deoxy-D-gluconate [extracellular space] <-> 2-Dehydro-3-deoxy-D-gluconate [periplasm]

16. 2-dehydro-3-deoxy-D-gluconate transport via proton symport, reversible, periplasmatic
   2-Dehydro-3-deoxy-D-gluconate [periplasm] + proton [periplasm] <-> 2-Dehydro-3-deoxy-D-gluconate [cytosol] + proton [cytosol]

17. 2-Demethylmenaquinone 8 diffusion extracellular to periplasm
   2-Demethylmenaquinone 8 [extracellular space] <-> 2-Demethylmenaquinone 8 [periplasm]

18. 2-Demethylmenaquinone 8 uptake via ABC transporter, periplasmatic
   2-Demethylmenaquinone 8 [periplasm] + ATP [cytosol] + Water [cytosol] -> 2-Demethylmenaquinone 8 [cytosol] + ADP [cytosol] + proton [cytosol] + hydrogenphosphate [cytosol]

19. 2-hydroxy-atorvastatin-acyl-glucuronide diffusion extracellular to periplasm
   2-hydroxy-atorvastatin-acyl-glucuronide [extracellular space] <-> 2-hydroxy-atorvastatin-acyl-glucuronide [periplasm]

20. Glucuronate transport in via proton symport 2-hydroxy-atorvastatin-acyl-glucuronide, periplasmatic
   2-hydroxy-atorvastatin-acyl-glucuronide [periplasm] + proton [periplasm] -> 2-hydroxy-atorvastatin-acyl-glucuronide [cytosol] + proton [cytosol]

21. beta-glucuronidase reaction product export 2-hydroxy-atorvastatin-acid / ortho-hydroxy-atorvastatin acid, periplasmatic
   2-hydroxy-atorvastatin-acid / ortho-hydroxy-atorvastatin acid [cytosol] -> 2-hydroxy-atorvastatin-acid / ortho-hydroxy-atorvastatin acid [periplasm]

22. 2-hydroxy-atorvastatin-acid / ortho-hydroxy-atorvastatin acid diffusion extracellular to periplasm
   2-hydroxy-atorvastatin-acid / ortho-hydroxy-atorvastatin acid [extracellular space] <-> 2-hydroxy-atorvastatin-acid / ortho-hydroxy-atorvastatin acid [periplasm]

23. 2-hydroxy-atorvastatin-lactone-glucuronide diffusion extracellular to periplasm
   2-hydroxy-atorvastatin-lactone-glucuronide [extracellular space] <-> 2-hydroxy-atorvastatin-lactone-glucuronide [periplasm]

24. Glucuronate transport in via proton symport 2-hydroxy-atorvastatin-lactone-glucuronide, periplasmatic
   2-hydroxy-atorvastatin-lactone-glucuronide [periplasm] + proton [periplasm] -> 2-hydroxy-atorvastatin-lactone-glucuronide [cytosol] + proton [cytosol]

25. beta-glucuronidase reaction product export 2-hydroxy-atorvastatin-lactone / ortho-hydroxy-atorvastatin lactone, periplasmatic
   2-hydroxy-atorvastatin-lactone / ortho-hydroxy-atorvastatin lactone [cytosol] -> 2-hydroxy-atorvastatin-lactone / ortho-hydroxy-atorvastatin lactone [periplasm]

26. 2-hydroxy-atorvastatin-lactone / ortho-hydroxy-atorvastatin lactone diffusion extracellular to periplasm
   2-hydroxy-atorvastatin-lactone / ortho-hydroxy-atorvastatin lactone [extracellular space] <-> 2-hydroxy-atorvastatin-lactone / ortho-hydroxy-atorvastatin lactone [periplasm]

27. 2-hydroxy S-ibuprofen-glucuronide diffusion extracellular to periplasm
   2-hydroxy S-ibuprofen-glucuronide [extracellular space] <-> 2-hydroxy S-ibuprofen-glucuronide [periplasm]

28. Glucuronate transport in via proton symport (in),2-hydroxy S-ibuprofen-glucuronide, periplasmatic
   2-hydroxy S-ibuprofen-glucuronide [periplasm] + proton [periplasm] -> 2-hydroxy S-ibuprofen-glucuronide [cytosol] + proton [cytosol]

29. beta-glucuronidase reaction product export,2-hydroxy-S-ibuprofen, periplasmatic
   2-hydroxy-S-ibuprofen [cytosol] -> 2-hydroxy-S-ibuprofen [periplasm]

30. 2-hydroxy-S-ibuprofen diffusion extracellular to periplasm
   2-hydroxy-S-ibuprofen [extracellular space] <-> 2-hydroxy-S-ibuprofen [periplasm]

31. 2-Oxobutanoate diffusion extracellular to periplasm
   2-Oxobutanoate [extracellular space] <-> 2-Oxobutanoate [periplasm]

32. 2-Oxobutanoate transport via proton symport, reversible, periplasmatic
   2-Oxobutanoate [periplasm] + proton [periplasm] <-> 2-Oxobutanoate [cytosol] + proton [cytosol]

33. 2-Hydroxy Carbamazepine Glucuronide diffusion extracellular to periplasm
   2-Hydroxy Carbamazepine Glucuronide [extracellular space] <-> 2-Hydroxy Carbamazepine Glucuronide [periplasm]

34. Glucuronate transport in via proton symport 2-Hydroxy Carbamazepine Glucuronide, periplasmatic
   2-Hydroxy Carbamazepine Glucuronide [periplasm] + proton [periplasm] -> 2-Hydroxy Carbamazepine Glucuronide [cytosol] + proton [cytosol]

35. beta-glucuronidase reaction product export 2-Hydroxycarbamazepine, periplasmatic
   2-Hydroxycarbamazepine [cytosol] -> 2-Hydroxycarbamazepine [periplasm]

36. 2-Hydroxycarbamazepine diffusion extracellular to periplasm
   2-Hydroxycarbamazepine [extracellular space] <-> 2-Hydroxycarbamazepine [periplasm]

37. 2-Hydroxymetronidazole Glucuronide diffusion extracellular to periplasm
   2-Hydroxymetronidazole Glucuronide [extracellular space] <-> 2-Hydroxymetronidazole Glucuronide [periplasm]

38. Glucuronate transport in via proton symport 2-Hydroxymetronidazole Glucuronide, periplasmatic
   2-Hydroxymetronidazole Glucuronide [periplasm] + proton [periplasm] -> 2-Hydroxymetronidazole Glucuronide [cytosol] + proton [cytosol]

39. beta-glucuronidase reaction product export 2-Hydroxymetronidazole, periplasmatic
   2-Hydroxymetronidazole [cytosol] -> 2-Hydroxymetronidazole [periplasm]

40. 2-Hydroxymetronidazole diffusion extracellular to periplasm
   2-Hydroxymetronidazole [extracellular space] <-> 2-Hydroxymetronidazole [periplasm]

41. (3,4-dihydroxyphenyl)acetate diffusion extracellular to periplasm
   (3,4-dihydroxyphenyl)acetate [extracellular space] <-> (3,4-dihydroxyphenyl)acetate [periplasm]

42. (3,4-dihydroxyphenyl)acetate transport in via proton symport reversible, periplasmatic
   (3,4-dihydroxyphenyl)acetate [periplasm] + proton [periplasm] <-> (3,4-dihydroxyphenyl)acetate [cytosol] + proton [cytosol]

43. L-dopa diffusion extracellular to periplasm
   L-dopa [extracellular space] <-> L-dopa [periplasm]

44. L-Dopa/Dopamine antiport, periplasmatic
   L-dopa [periplasm] + Dopamine [cytosol] <-> L-dopa [cytosol] + Dopamine [periplasm]

45. Dopamine diffusion extracellular to periplasm
   Dopamine [extracellular space] <-> Dopamine [periplasm]

46. 3-hydroxy S-ibuprofen-glucuronide diffusion extracellular to periplasm
   3-hydroxy S-ibuprofen-glucuronide [extracellular space] <-> 3-hydroxy S-ibuprofen-glucuronide [periplasm]

47. Glucuronate transport in via proton symport (in),3-hydroxy S-ibuprofen-glucuronide, periplasmatic
   3-hydroxy S-ibuprofen-glucuronide [periplasm] + proton [periplasm] -> 3-hydroxy S-ibuprofen-glucuronide [cytosol] + proton [cytosol]

48. beta-glucuronidase reaction product export,3-hydroxy S-ibuprofen, periplasmatic
   3-hydroxy S-ibuprofen [cytosol] -> 3-hydroxy S-ibuprofen [periplasm]

49. 3-hydroxy S-ibuprofen diffusion extracellular to periplasm
   3-hydroxy S-ibuprofen [extracellular space] <-> 3-hydroxy S-ibuprofen [periplasm]

50. 3-Hydroxyphenylacetate diffusion extracellular to periplasm
   3-Hydroxyphenylacetate [extracellular space] <-> 3-Hydroxyphenylacetate [periplasm]

51. 3-Hydroxyphenylacetate transport in via proton symport reversible, periplasmatic
   3-Hydroxyphenylacetate [periplasm] + proton [periplasm] <-> 3-Hydroxyphenylacetate [cytosol] + proton [cytosol]

52. beta-glucuronidase reaction product export 3-methoxy-acetaminophen, periplasmatic
   3-methoxy-acetaminophen [cytosol] -> 3-methoxy-acetaminophen [periplasm]

53. 3-methoxy-acetaminophen diffusion extracellular to periplasm
   3-methoxy-acetaminophen [extracellular space] <-> 3-methoxy-acetaminophen [periplasm]

54. 3-Hydroxy Carbamazepine Glucuronide diffusion extracellular to periplasm
   3-Hydroxy Carbamazepine Glucuronide [extracellular space] <-> 3-Hydroxy Carbamazepine Glucuronide [periplasm]

55. Glucuronate transport in via proton symport 3-Hydroxy Carbamazepine Glucuronide, periplasmatic
   3-Hydroxy Carbamazepine Glucuronide [periplasm] + proton [periplasm] -> 3-Hydroxy Carbamazepine Glucuronide [cytosol] + proton [cytosol]

56. beta-glucuronidase reaction product export 3-Hydroxycarbamazepine, periplasmatic
   3-Hydroxycarbamazepine [cytosol] -> 3-Hydroxycarbamazepine [periplasm]

57. 3-Hydroxycarbamazepine diffusion extracellular to periplasm
   3-Hydroxycarbamazepine [extracellular space] <-> 3-Hydroxycarbamazepine [periplasm]

58. 3-Hydroxydesloratadine Glucuronide diffusion extracellular to periplasm
   3-Hydroxydesloratadine Glucuronide [extracellular space] <-> 3-Hydroxydesloratadine Glucuronide [periplasm]

59. Glucuronate transport in via proton symport 3-Hydroxydesloratadine Glucuronide, periplasmatic
   3-Hydroxydesloratadine Glucuronide [periplasm] + proton [periplasm] -> 3-Hydroxydesloratadine Glucuronide [cytosol] + proton [cytosol]

60. beta-glucuronidase reaction product export 3-Hydroxydesloratadine, periplasmatic
   3-Hydroxydesloratadine [cytosol] -> 3-Hydroxydesloratadine [periplasm]

61. 3-Hydroxydesloratadine diffusion extracellular to periplasm
   3-Hydroxydesloratadine [extracellular space] <-> 3-Hydroxydesloratadine [periplasm]

62. 3-Hydroxy N-Desethylamiodarone Glucuronide (3-Hydroxy_MDEA_Glc) (M15) diffusion extracellular to periplasm
   3-Hydroxy N-Desethylamiodarone Glucuronide (3-Hydroxy_MDEA_Glc) (M15) [extracellular space] <-> 3-Hydroxy N-Desethylamiodarone Glucuronide (3-Hydroxy_MDEA_Glc) (M15) [periplasm]

63. Glucuronate transport in via proton symport 3-Hydroxy N-Desethylamiodarone Glucuronide (3-Hydroxy_MDEA_Glc) (M15), periplasmatic
   3-Hydroxy N-Desethylamiodarone Glucuronide (3-Hydroxy_MDEA_Glc) (M15) [periplasm] + proton [periplasm] -> 3-Hydroxy N-Desethylamiodarone Glucuronide (3-Hydroxy_MDEA_Glc) (M15) [cytosol] + proton [cytosol]

64. beta-glucuronidase reaction product export 3-Hydroxy N-Desethylamiodarone (3-Hydroxy_MDEA) (M8), periplasmatic
   3-Hydroxy N-Desethylamiodarone (3-Hydroxy_MDEA) (M8) [cytosol] -> 3-Hydroxy N-Desethylamiodarone (3-Hydroxy_MDEA) (M8) [periplasm]

65. 3-Hydroxy N-Desethylamiodarone (3-Hydroxy_MDEA) (M8) diffusion extracellular to periplasm
   3-Hydroxy N-Desethylamiodarone (3-Hydroxy_MDEA) (M8) [extracellular space] <-> 3-Hydroxy N-Desethylamiodarone (3-Hydroxy_MDEA) (M8) [periplasm]

66. 3-Hydroxymorphinan O-Glucuronide diffusion extracellular to periplasm
   3-Hydroxymorphinan O-Glucuronide [extracellular space] <-> 3-Hydroxymorphinan O-Glucuronide [periplasm]

67. Glucuronate transport in via proton symport 3-Hydroxymorphinan O-Glucuronide, periplasmatic
   3-Hydroxymorphinan O-Glucuronide [periplasm] + proton [periplasm] -> 3-Hydroxymorphinan O-Glucuronide [cytosol] + proton [cytosol]

68. beta-glucuronidase reaction product export 3-Hydroxymorphinan, periplasmatic
   3-Hydroxymorphinan [cytosol] -> 3-Hydroxymorphinan [periplasm]

69. 3-Hydroxymorphinan diffusion extracellular to periplasm
   3-Hydroxymorphinan [extracellular space] <-> 3-Hydroxymorphinan [periplasm]

70. 4-Aminobutanoate diffusion extracellular to periplasm
   4-Aminobutanoate [extracellular space] <-> 4-Aminobutanoate [periplasm]

71. 4-aminobutyrate reversible transport in via proton symport, irreversible, periplasmatic
   4-Aminobutanoate [periplasm] + proton [periplasm] -> 4-Aminobutanoate [cytosol] + proton [cytosol]

72. 4-aminobutyrate/glutamate antiport, periplasmatic
   4-Aminobutanoate [cytosol] + L-glutamate [periplasm] <-> 4-Aminobutanoate [periplasm] + L-glutamate [cytosol]

73. 4-Aminobenzoate diffusion extracellular to periplasm
   4-Aminobenzoate [extracellular space] <-> 4-Aminobenzoate [periplasm]

74. 4-aminobenzoic acid transport via proton symport, periplasmatic
   4-Aminobenzoate [periplasm] + proton [periplasm] -> 4-Aminobenzoate [cytosol] + proton [cytosol]

75. 4-Dehydroxytempol 1-O-Glucuronide diffusion extracellular to periplasm
   4-Dehydroxytempol 1-O-Glucuronide [extracellular space] <-> 4-Dehydroxytempol 1-O-Glucuronide [periplasm]

76. Glucuronate transport in via proton symport 4-Dehydroxytempol 1-O-Glucuronide, periplasmatic
   4-Dehydroxytempol 1-O-Glucuronide [periplasm] + proton [periplasm] -> 4-Dehydroxytempol 1-O-Glucuronide [cytosol] + proton [cytosol]

77. beta-glucuronidase reaction product export 4-Dehydroxytempol, periplasmatic
   4-Dehydroxytempol [cytosol] -> 4-Dehydroxytempol [periplasm]

78. 4-Dehydroxytempol diffusion extracellular to periplasm
   4-Dehydroxytempol [extracellular space] <-> 4-Dehydroxytempol [periplasm]

79. 4-OH-midazolam-glucuronide diffusion extracellular to periplasm
   4-OH-midazolam-glucuronide [extracellular space] <-> 4-OH-midazolam-glucuronide [periplasm]

80. Glucuronate transport in via proton symport 4-OH-midazolam-glucuronide, periplasmatic
   4-OH-midazolam-glucuronide [periplasm] + proton [periplasm] -> 4-OH-midazolam-glucuronide [cytosol] + proton [cytosol]

81. (4-hydroxyphenyl)acetaldehyde diffusion extracellular to periplasm
   (4-hydroxyphenyl)acetaldehyde [extracellular space] <-> (4-hydroxyphenyl)acetaldehyde [periplasm]

82. (4-hydroxyphenyl)acetaldehyde transport in via proton symport reversible, periplasmatic
   (4-hydroxyphenyl)acetaldehyde [periplasm] + proton [periplasm] <-> (4-hydroxyphenyl)acetaldehyde [cytosol] + proton [cytosol]

83. beta-glucuronidase reaction product export 4-OH-midazolam, periplasmatic
   4-OH-midazolam [cytosol] -> 4-OH-midazolam [periplasm]

84. 4-OH-midazolam diffusion extracellular to periplasm
   4-OH-midazolam [extracellular space] <-> 4-OH-midazolam [periplasm]

85. 4-Hydroxydiclofenac Glucuronide diffusion extracellular to periplasm
   4-Hydroxydiclofenac Glucuronide [extracellular space] <-> 4-Hydroxydiclofenac Glucuronide [periplasm]

86. Glucuronate transport in via proton symport 4-Hydroxydiclofenac Glucuronide, periplasmatic
   4-Hydroxydiclofenac Glucuronide [periplasm] + proton [periplasm] -> 4-Hydroxydiclofenac Glucuronide [cytosol] + proton [cytosol]

87. beta-glucuronidase reaction product export 4-Hydroxydiclofenac, periplasmatic
   4-Hydroxydiclofenac [cytosol] -> 4-Hydroxydiclofenac [periplasm]

88. 4-Hydroxydiclofenac diffusion extracellular to periplasm
   4-Hydroxydiclofenac [extracellular space] <-> 4-Hydroxydiclofenac [periplasm]

89. 4-Hydroxybenzyl Ketoprofen Glucuronide diffusion extracellular to periplasm
   4-Hydroxybenzyl Ketoprofen Glucuronide [extracellular space] <-> 4-Hydroxybenzyl Ketoprofen Glucuronide [periplasm]

90. Glucuronate transport in via proton symport 4-Hydroxybenzyl Ketoprofen Glucuronide, periplasmatic
   4-Hydroxybenzyl Ketoprofen Glucuronide [periplasm] + proton [periplasm] -> 4-Hydroxybenzyl Ketoprofen Glucuronide [cytosol] + proton [cytosol]

91. beta-glucuronidase reaction product export 4-Hydroxybenzyl Ketoprofen, periplasmatic
   4-Hydroxybenzyl Ketoprofen [cytosol] -> 4-Hydroxybenzyl Ketoprofen [periplasm]

92. 4-Hydroxybenzyl Ketoprofen diffusion extracellular to periplasm
   4-Hydroxybenzyl Ketoprofen [extracellular space] <-> 4-Hydroxybenzyl Ketoprofen [periplasm]

93. 4-Hydroxy Levamisole Glucuronide diffusion extracellular to periplasm
   4-Hydroxy Levamisole Glucuronide [extracellular space] <-> 4-Hydroxy Levamisole Glucuronide [periplasm]

94. Glucuronate transport in via proton symport 4-Hydroxy Levamisole Glucuronide, periplasmatic
   4-Hydroxy Levamisole Glucuronide [periplasm] + proton [periplasm] -> 4-Hydroxy Levamisole Glucuronide [cytosol] + proton [cytosol]

95. beta-glucuronidase reaction product export 4-Hydroxy Levamisole (M1), periplasmatic
   4-Hydroxy Levamisole (M1) [cytosol] -> 4-Hydroxy Levamisole (M1) [periplasm]

96. 4-Hydroxy Levamisole (M1) diffusion extracellular to periplasm
   4-Hydroxy Levamisole (M1) [extracellular space] <-> 4-Hydroxy Levamisole (M1) [periplasm]

97. 4-Hydroxymethamphetamine Glucuronide diffusion extracellular to periplasm
   4-Hydroxymethamphetamine Glucuronide [extracellular space] <-> 4-Hydroxymethamphetamine Glucuronide [periplasm]

98. Glucuronate transport in via proton symport 4-Hydroxymethamphetamine Glucuronide, periplasmatic
   4-Hydroxymethamphetamine Glucuronide [periplasm] + proton [periplasm] -> 4-Hydroxymethamphetamine Glucuronide [cytosol] + proton [cytosol]

99. beta-glucuronidase reaction product export 4-Hydroxymethamphetamine, periplasmatic
   4-Hydroxymethamphetamine [cytosol] -> 4-Hydroxymethamphetamine [periplasm]

100. 4-Hydroxymethamphetamine diffusion extracellular to periplasm
   4-Hydroxymethamphetamine [extracellular space] <-> 4-Hydroxymethamphetamine [periplasm]

101. 4-Hydroxypropranolol Glucuronide diffusion extracellular to periplasm
   4-Hydroxypropranolol Glucuronide [extracellular space] <-> 4-Hydroxypropranolol Glucuronide [periplasm]

102. Glucuronate transport in via proton symport 4-Hydroxypropranolol Glucuronide, periplasmatic
   4-Hydroxypropranolol Glucuronide [periplasm] + proton [periplasm] -> 4-Hydroxypropranolol Glucuronide [cytosol] + proton [cytosol]

103. beta-glucuronidase reaction product export 4-Hydroxypropanolol, periplasmatic
   4-Hydroxypropanolol [cytosol] -> 4-Hydroxypropanolol [periplasm]

104. 4-Hydroxypropanolol diffusion extracellular to periplasm
   4-Hydroxypropanolol [extracellular space] <-> 4-Hydroxypropanolol [periplasm]

105. 4-Hydroxy Triazolam Glucuronide diffusion extracellular to periplasm
   4-Hydroxy Triazolam Glucuronide [extracellular space] <-> 4-Hydroxy Triazolam Glucuronide [periplasm]

106. Glucuronate transport in via proton symport 4-Hydroxy Triazolam Glucuronide, periplasmatic
   4-Hydroxy Triazolam Glucuronide [periplasm] + proton [periplasm] -> 4-Hydroxy Triazolam Glucuronide [cytosol] + proton [cytosol]

107. beta-glucuronidase reaction product export 4-Hydroxytriazolam, periplasmatic
   4-Hydroxytriazolam [cytosol] -> 4-Hydroxytriazolam [periplasm]

108. 4-Hydroxytriazolam diffusion extracellular to periplasm
   4-Hydroxytriazolam [extracellular space] <-> 4-Hydroxytriazolam [periplasm]

109. 4-Hydroxyvoriconazole Glucuronide diffusion extracellular to periplasm
   4-Hydroxyvoriconazole Glucuronide [extracellular space] <-> 4-Hydroxyvoriconazole Glucuronide [periplasm]

110. Glucuronate transport in via proton symport 4-Hydroxyvoriconazole Glucuronide, periplasmatic
   4-Hydroxyvoriconazole Glucuronide [periplasm] + proton [periplasm] -> 4-Hydroxyvoriconazole Glucuronide [cytosol] + proton [cytosol]

111. beta-glucuronidase reaction product export 4-Hydroxyvoriconazole, periplasmatic
   4-Hydroxyvoriconazole [cytosol] -> 4-Hydroxyvoriconazole [periplasm]

112. 4-Hydroxyvoriconazole diffusion extracellular to periplasm
   4-Hydroxyvoriconazole [extracellular space] <-> 4-Hydroxyvoriconazole [periplasm]

113. 5-Fluorouracil diffusion extracellular to periplasm
   5-Fluorouracil [extracellular space] <-> 5-Fluorouracil [periplasm]

114. 5-Fluorouracil transport via Faciliated Diffusion, periplasmatic
   5-Fluorouracil [periplasm] <-> 5-Fluorouracil [cytosol]

115. 5-Methyltetrahydrofolate diffusion extracellular to periplasm
   5-Methyltetrahydrofolate [extracellular space] <-> 5-Methyltetrahydrofolate [periplasm]

116. 5-hydroxy-fluvastatin-glucuronide diffusion extracellular to periplasm
   5-hydroxy-fluvastatin-glucuronide [extracellular space] <-> 5-hydroxy-fluvastatin-glucuronide [periplasm]

117. Glucuronate transport in via proton symport 5-hydroxy-fluvastatin-glucuronide, periplasmatic
   5-hydroxy-fluvastatin-glucuronide [periplasm] + proton [periplasm] -> 5-hydroxy-fluvastatin-glucuronide [cytosol] + proton [cytosol]

118. beta-glucuronidase reaction product export 5-hydroxy-fluvastatin, periplasmatic
   5-hydroxy-fluvastatin [cytosol] -> 5-hydroxy-fluvastatin [periplasm]

119. 5-hydroxy-fluvastatin diffusion extracellular to periplasm
   5-hydroxy-fluvastatin [extracellular space] <-> 5-hydroxy-fluvastatin [periplasm]

120. 5-Hydroxy-Sulfapyridine-O-Glucuronide diffusion extracellular to periplasm
   5-Hydroxy-Sulfapyridine-O-Glucuronide [extracellular space] <-> 5-Hydroxy-Sulfapyridine-O-Glucuronide [periplasm]

121. Glucuronate transport in via proton symport 5-Hydroxy-Sulfapyridine-O-Glucuronide, periplasmatic
   5-Hydroxy-Sulfapyridine-O-Glucuronide [periplasm] + proton [periplasm] -> 5-Hydroxy-Sulfapyridine-O-Glucuronide [cytosol] + proton [cytosol]

122. beta-glucuronidase reaction product export 5-Hydroxy-Sulfapyridine, periplasmatic
   5-Hydroxy-Sulfapyridine [cytosol] -> 5-Hydroxy-Sulfapyridine [periplasm]

123. 5-Hydroxy-Sulfapyridine diffusion extracellular to periplasm
   5-Hydroxy-Sulfapyridine [extracellular space] <-> 5-Hydroxy-Sulfapyridine [periplasm]

124. 6-beta-OH-gliclazide-glucuronide diffusion extracellular to periplasm
   6-beta-OH-gliclazide-glucuronide [extracellular space] <-> 6-beta-OH-gliclazide-glucuronide [periplasm]

125. Glucuronate transport in via proton symport 6-beta-OH-gliclazide-glucuronide, periplasmatic
   6-beta-OH-gliclazide-glucuronide [periplasm] + proton [periplasm] -> 6-beta-OH-gliclazide-glucuronide [cytosol] + proton [cytosol]

126. beta-glucuronidase reaction product export 6-beta-OH-gliclazide, periplasmatic
   6-beta-OH-gliclazide [cytosol] -> 6-beta-OH-gliclazide [periplasm]

127. 6-beta-OH-gliclazide diffusion extracellular to periplasm
   6-beta-OH-gliclazide [extracellular space] <-> 6-beta-OH-gliclazide [periplasm]

128. 6-hydroxy-fluvastatin-glucuronide diffusion extracellular to periplasm
   6-hydroxy-fluvastatin-glucuronide [extracellular space] <-> 6-hydroxy-fluvastatin-glucuronide [periplasm]

129. Glucuronate transport in via proton symport 6-hydroxy-fluvastatin-glucuronide, periplasmatic
   6-hydroxy-fluvastatin-glucuronide [periplasm] + proton [periplasm] -> 6-hydroxy-fluvastatin-glucuronide [cytosol] + proton [cytosol]

130. beta-glucuronidase reaction product export 6-hydroxy-fluvastatin, periplasmatic
   6-hydroxy-fluvastatin [cytosol] -> 6-hydroxy-fluvastatin [periplasm]

131. 6-hydroxy-fluvastatin diffusion extracellular to periplasm
   6-hydroxy-fluvastatin [extracellular space] <-> 6-hydroxy-fluvastatin [periplasm]

132. 7-Aminoclonazepam diffusion extracellular to periplasm
   7-Aminoclonazepam [extracellular space] <-> 7-Aminoclonazepam [periplasm]

133. 7-beta-OH-gliclazide-glucuronide diffusion extracellular to periplasm
   7-beta-OH-gliclazide-glucuronide [extracellular space] <-> 7-beta-OH-gliclazide-glucuronide [periplasm]

134. Glucuronate transport in via proton symport (in),7-beta-OH-gliclazide-glucuronide, periplasmatic
   7-beta-OH-gliclazide-glucuronide [periplasm] + proton [periplasm] -> 7-beta-OH-gliclazide-glucuronide [cytosol] + proton [cytosol]

135. beta-glucuronidase reaction product export,7-beta-OH-gliclazide, periplasmatic
   7-beta-OH-gliclazide [cytosol] -> 7-beta-OH-gliclazide [periplasm]

136. 7-beta-OH-gliclazide diffusion extracellular to periplasm
   7-beta-OH-gliclazide [extracellular space] <-> 7-beta-OH-gliclazide [periplasm]

137. 7-Dehydrochenodeoxycholate diffusion extracellular to periplasm
   7-Dehydrochenodeoxycholate [extracellular space] <-> 7-Dehydrochenodeoxycholate [periplasm]

138. 3alpha,12alpha-Dihydroxy-7-oxo-5beta-cholanate diffusion extracellular to periplasm
   3alpha,12alpha-Dihydroxy-7-oxo-5beta-cholanate [extracellular space] <-> 3alpha,12alpha-Dihydroxy-7-oxo-5beta-cholanate [periplasm]

139. Bile acid transport, 7-Dehydrocholate, periplasmatic
   3alpha,12alpha-Dihydroxy-7-oxo-5beta-cholanate [periplasm] + proton [periplasm] <-> 3alpha,12alpha-Dihydroxy-7-oxo-5beta-cholanate [cytosol] + proton [cytosol]

140. 7-hydroxy-Efavirenz Glucuronide diffusion extracellular to periplasm
   7-hydroxy-Efavirenz Glucuronide [extracellular space] <-> 7-hydroxy-Efavirenz Glucuronide [periplasm]

141. Glucuronate transport in via proton symport 7-hydroxy-Efavirenz Glucuronide, periplasmatic
   7-hydroxy-Efavirenz Glucuronide [periplasm] + proton [periplasm] -> 7-hydroxy-Efavirenz Glucuronide [cytosol] + proton [cytosol]

142. beta-glucuronidase reaction product export 7-hydroxy-Efavirenz, periplasmatic
   7-hydroxy-Efavirenz [cytosol] -> 7-hydroxy-Efavirenz [periplasm]

143. 7-hydroxy-Efavirenz diffusion extracellular to periplasm
   7-hydroxy-Efavirenz [extracellular space] <-> 7-hydroxy-Efavirenz [periplasm]

144. 8,14-Dihydroxyefavirenz Glucuronide diffusion extracellular to periplasm
   8,14-Dihydroxyefavirenz Glucuronide [extracellular space] <-> 8,14-Dihydroxyefavirenz Glucuronide [periplasm]

145. Glucuronate transport in via proton symport 8 14-Dihydroxyefavirenz Glucuronide, periplasmatic
   8,14-Dihydroxyefavirenz Glucuronide [periplasm] + proton [periplasm] -> 8,14-Dihydroxyefavirenz Glucuronide [cytosol] + proton [cytosol]

146. beta-glucuronidase reaction product export 8 14-Dihydroxyefavirenz, periplasmatic
   8,14-Dihydroxyefavirenz [cytosol] -> 8,14-Dihydroxyefavirenz [periplasm]

147. 8,14-Dihydroxyefavirenz diffusion extracellular to periplasm
   8,14-Dihydroxyefavirenz [extracellular space] <-> 8,14-Dihydroxyefavirenz [periplasm]

148. 8-hydroxy-Efavirenz Glucuronide diffusion extracellular to periplasm
   8-hydroxy-Efavirenz Glucuronide [extracellular space] <-> 8-hydroxy-Efavirenz Glucuronide [periplasm]

149. Glucuronate transport in via proton symport 8-hydroxy-Efavirenz Glucuronide, periplasmatic
   8-hydroxy-Efavirenz Glucuronide [periplasm] + proton [periplasm] -> 8-hydroxy-Efavirenz Glucuronide [cytosol] + proton [cytosol]

150. beta-glucuronidase reaction product export 8-hydroxy-Efavirenz, periplasmatic
   8-hydroxy-Efavirenz [cytosol] -> 8-hydroxy-Efavirenz [periplasm]

151. 8-hydroxy-Efavirenz diffusion extracellular to periplasm
   8-hydroxy-Efavirenz [extracellular space] <-> 8-hydroxy-Efavirenz [periplasm]

152. acetaldehyde diffusion extracellular to periplasm
   Acetaldehyde [extracellular space] <-> Acetaldehyde [periplasm]

153. Acetaldehyde Reversible Transport, periplasmatic
   Acetaldehyde [periplasm] <-> Acetaldehyde [cytosol]

154. N-acetyl-D-glucosamine diffusion extracellular to periplasm
   N-acetyl-D-glucosamine [extracellular space] <-> N-acetyl-D-glucosamine [periplasm]

155. N-Acetyl-D-glucosamine transport via PEP:Pyr PTS, periplasmatic
   N-acetyl-D-glucosamine [periplasm] + Phosphoenolpyruvate [cytosol] -> N-acetyl-D-glucosamine 6-phosphate(2-) [cytosol] + Pyruvate [cytosol]

156. Acetaminophen glucuronide diffusion extracellular to periplasm
   Acetaminophen glucuronide [extracellular space] <-> Acetaminophen glucuronide [periplasm]

157. Glucuronate transport in via proton symport Acetaminophen glucuronide, periplasmatic
   Acetaminophen glucuronide [periplasm] + proton [periplasm] -> Acetaminophen glucuronide [cytosol] + proton [cytosol]

158. Acetaminophen Glucuronide diffusion extracellular to periplasm
   Acetaminophen Glucuronide [extracellular space] <-> Acetaminophen Glucuronide [periplasm]

159. Glucuronate transport in via proton symport Acetaminophen Glucuronide, periplasmatic
   Acetaminophen Glucuronide [periplasm] + proton [periplasm] -> Acetaminophen Glucuronide [cytosol] + proton [cytosol]

160. beta-glucuronidase reaction product export Acetaminophen, periplasmatic
   acetaminophen/ paracetamol [cytosol] -> acetaminophen/ paracetamol [periplasm]

161. acetaminophen/ paracetamol diffusion extracellular to periplasm
   acetaminophen/ paracetamol [extracellular space] <-> acetaminophen/ paracetamol [periplasm]

162. Acetyl 4-Aminobenzoylglycine Glucuronide diffusion extracellular to periplasm
   Acetyl 4-Aminobenzoylglycine Glucuronide [extracellular space] <-> Acetyl 4-Aminobenzoylglycine Glucuronide [periplasm]

163. Glucuronate transport in via proton symport Acetyl 4-Aminobenzoylglycine Glucuronide, periplasmatic
   Acetyl 4-Aminobenzoylglycine Glucuronide [periplasm] + proton [periplasm] -> Acetyl 4-Aminobenzoylglycine Glucuronide [cytosol] + proton [cytosol]

164. beta-glucuronidase reaction product export Acetyl 4-Aminobenzoylglycine, periplasmatic
   Acetyl 4-Aminobenzoylglycine [cytosol] -> Acetyl 4-Aminobenzoylglycine [periplasm]

165. Acetyl 4-Aminobenzoylglycine diffusion extracellular to periplasm
   Acetyl 4-Aminobenzoylglycine [extracellular space] <-> Acetyl 4-Aminobenzoylglycine [periplasm]

166. acetate diffusion extracellular to periplasm
   Acetate [extracellular space] <-> Acetate [periplasm]

167. acetate transporter, periplasmatic
   Acetate [periplasm] <-> Acetate [cytosol]

168. Adenosine diffusion extracellular to periplasm
   Adenosine [extracellular space] <-> Adenosine [periplasm]

169. Adenosine Transport Cnt3, periplasmatic
   Adenosine [periplasm] + proton [periplasm] <-> Adenosine [cytosol] + proton [cytosol]

170. Adenosylcobalamin diffusion extracellular to periplasm
   Adenosylcobalamin [extracellular space] <-> Adenosylcobalamin [periplasm]

171. Adenosylcobalamin transport via ABC system, periplasmatic
   Adenosylcobalamin [periplasm] + ATP [cytosol] + Water [cytosol] -> Adenosylcobalamin [cytosol] + ADP [cytosol] + proton [cytosol] + hydrogenphosphate [cytosol]

172. Release of B12 by SIMPle Diffusion, periplasmatic
   Adenosylcobalamin [cytosol] -> Adenosylcobalamin [periplasm]

173. 2-Oxoglutarate diffusion extracellular to periplasm
   2-Oxoglutarate [extracellular space] <-> 2-Oxoglutarate [periplasm]

174. 2-oxoglutarate reversible transport via symport, periplasmatic
   2-Oxoglutarate [periplasm] + proton [periplasm] <-> 2-Oxoglutarate [cytosol] + proton [cytosol]

175. L-alanyl-L-aspartate diffusion extracellular to periplasm
   L-alanyl-L-aspartate [extracellular space] <-> L-alanyl-L-aspartate [periplasm]

176. L-alanyl-L-aspartate transport via ABC system, periplasmatic
   L-alanyl-L-aspartate [periplasm] + ATP [cytosol] + Water [cytosol] -> ADP [cytosol] + L-alanyl-L-aspartate [cytosol] + proton [cytosol] + hydrogenphosphate [cytosol]

177. L-alanyl-L-glutamine diffusion extracellular to periplasm
   L-alanyl-L-glutamine [extracellular space] <-> L-alanyl-L-glutamine [periplasm]

Subsystem: Transport, periplasmatic